AGORA2 Streptococcus pneumoniae GA19077: Pyrimidine catabolism
Organism: Streptococcus pneumoniae GA19077
7 reactions and 7 genes.

reaction | equation | compartment | EC | gene rule | PMID
DCMP Deaminase | dCMP + Water + proton <=> dUMP + Ammonium | cytosol | 3.5.4.12 | SPAR56_RS07715 | -
Deoxycytidine Deaminase | Deoxycytidine + Water + proton => Deoxyuridine + Ammonium | cytosol | 3.5.4.5 | SPAR56_RS08175 | -
NAD dependent dihydoorotic acid dehydrogenase | (S)-dihydroorotate + Nicotinamide adenine dinucleotide => proton + Nicotinamide adenine dinucleotide - reduced + Orotate | cytosol | - | 760797.3.1133_10.peg or 760797.3.1134_11.peg | -
DUTP Diphosphatase | dUTP + Water => dUMP + proton + Diphosphate | cytosol | 3.6.1.-, 3.6.1.23, 3.6.1.9 | SPAR56_RS03555 | -
Cytidine Deaminase | Cytidine + Water + proton => Ammonium + Uridine | cytosol | 3.5.4.5 | SPAR56_RS08175 | -
Pyrimidine-Nucleoside Phosphorylase (Uracil) | hydrogenphosphate + Uridine <=> alpha-D-Ribose 1-phosphate + uracil | cytosol | 2.4.2.2, 2.4.2.3 | SPAR56_RS08165 or SPAR56_RS03790 | -
pyrimidine nucleoside phosphorylase cytosine | cytosine + alpha-D-Ribose 1-phosphate <=> Cytidine + hydrogenphosphate | cytosol | 2.4.2.2 | SPAR56_RS08165 | -

Genes: SPAR56_RS08175, SPAR56_RS07715, 760797.3.1133_10.peg, 760797.3.1134_11.peg, SPAR56_RS03555, SPAR56_RS08165, SPAR56_RS03790